One subsystem of AGORA2 Alcaligenes faecalis subsp faecalis NCIB 8687, a genome-scale metabolic model of Alcaligenes faecalis subsp faecalis NCIB 8687, version 2.01: 21 reactions and 25 genes.

reaction | equation | compartment | EC | gene rule | PMID
(R)-3-Hydroxybutanoyl-CoA:NADP+ oxidoreductase | (R)-3-hydroxybutanoyl-CoA(4-) + NADP+ <-> Acetoacetyl-CoA + H+ + NADPH | cytosol | - | ((g.24921.CDS.2718 or g.24921.CDS.1104)) or ((g.24921.CDS.1104 or g.24921.CDS.2718)) | -
formamidase | Formamide + H2O -> Formate + Ammonium | cytosol | 3.5.1.49 | - | -
Formate Dehydrogenase | Formate + NAD+ -> CO2 + NADH | cytosol | 1.2.1.2 | ((g.24921.CDS.3626 or g.24921.CDS.3300 or g.24921.CDS.3337)) or ((g.24921.CDS.3037)) or ((g.24921.CDS.3550)) or ((g.24921.CDS.2886)) | -
glu-L[c]:ferredoxin oxidoreductase (transaminating) | 2-Oxoglutarate + Reduced ferredoxin + L-glutamine -> Oxidized ferredoxin + 2 L-glutamate | cytosol | - | 1156918.4.1358_5.peg | -
Glyoxylate synthase, reversible | CoA + H+ + L-malate <-> Acetyl-CoA + glyoxylate + H2O | cytosol | 2.3.3.9 | 1156918.4.769_45.peg | -
glyoxalate carboligase | 2 glyoxylate + H+ -> 2-Hydroxy-3-oxopropanoate + CO2 | cytosol | 4.1.1.47 | g.24921.CDS.2126 | -
hydroxypyruvate isomerase | 3-hydroxypyruvate <-> 2-Hydroxy-3-oxopropanoate | cytosol | 5.3.1.22 | g.24921.CDS.2802 | -
tartronate semialdehyde reductase irreversible | 2-Hydroxy-3-oxopropanoate + H+ + NADH -> D-glycerate + NAD+ | cytosol | - | ((g.24921.CDS.2567 or g.24921.CDS.3402)) or ((g.24921.CDS.3402 or g.24921.CDS.2567)) | -
Glycerate Kinase | ATP + D-glycerate -> D-Glycerate 2-phosphate + ADP + H+ | cytosol | 2.7.1.165, 2.7.1.31 | g.24921.CDS.2867 | -
(R,R)-tartrate carboxy-lyase (D-glycerate-forming) | H+ + L-tartrate <-> CO2 + D-glycerate | cytosol | 4.1.1.73 | (g.24921.CDS.2935) and (g.24921.CDS.2935) | -
tartronate semialdehyde reductase, NADP | 2-Hydroxy-3-oxopropanoate + H+ + NADPH <-> D-glycerate + NADP+ | cytosol | 1.1.1.60 | ((g.24921.CDS.3402 or g.24921.CDS.2567)) or ((g.24921.CDS.2567 or g.24921.CDS.3402)) | -
Glyoxylate Oxidase | glyoxylate + H2O + NAD+ -> 2 H+ + NADH + oxalate(2-) | cytosol | - | g.24921.CDS.2540 or g.24921.CDS.2246 or g.24921.CDS.990 or g.24921.CDS.2931 | -
Glycolate dehydrogenase (NAD) | glyoxylate + H+ + NADH -> glycolate + NAD+ | cytosol | 1.1.1.26 | g.24921.CDS.188 | -
Glycolate oxidase | glycolate + O2 -> glyoxylate + Hydrogen peroxide | cytosol | 1.1.3.15 | g.24921.CDS.3148 | -
Glycolate Dehydrogenase (NADP) | glyoxylate + H+ + NADPH -> glycolate + NADP+ | cytosol | 1.1.1.79 | g.24921.CDS.188 | -
Glycolate oxidase | glycolate + Ubiquinone-8 -> glyoxylate + Ubiquinol-8 | cytosol | 1.1.3.15 | (g.24921.CDS.3148) and (g.24921.CDS.3146) and (g.24921.CDS.3226) | -
Glycolate oxidase | glycolate + Menaquinone 8 -> glyoxylate + Menaquinol 8 | cytosol | 1.1.3.15 | (g.24921.CDS.3148) and (g.24921.CDS.3146) and (g.24921.CDS.3226) | -
Glycolate oxidase | 2-Demethylmenaquinone 8 + glycolate -> 2-Demethylmenaquinol 8 + glyoxylate | cytosol | 1.1.3.15 | (g.24921.CDS.3146) and (g.24921.CDS.3148) and (g.24921.CDS.3226) | -
Phosphoglycolate Phosphatase | 2-phosphonatoglycolate(3-) + H2O -> glycolate + phosphate | cytosol | 3.1.3.18 | g.24921.CDS.2251 | -
tartrate dehydrogenase | NAD+ + L-tartrate <-> H+ + NADH + Oxaloglycolate | cytosol | 1.1.1.93 | ((g.24921.CDS.2935) and (g.24921.CDS.2935)) or ((g.24921.CDS.2935)) | -
meso-Tartaric acid:NAD+ oxidoreductase | NAD+ + meso-Tartrate <-> H+ + NADH + Oxaloglycolate | cytosol | 1.1.1.93 | ((g.24921.CDS.2935) and (g.24921.CDS.2935)) or ((g.24921.CDS.2935)) | -

Subsystem: Glyoxylate and dicarboxylate metabolism